Transport, periplasmatic in Escherichia coli KTE126 (part 1 of 5)
Subsystem of AGORA2 Escherichia coli KTE126, a genome-scale metabolic model of Escherichia coli KTE126, version 2.01. It holds 1129 reactions.

1. 1,5-Diaminopentane diffusion extracellular to periplasm
   1,5-Diaminopentane [extracellular space] <=> 1,5-Diaminopentane [periplasm]

2. Lysine/Cadaverine antiporter, periplasmatic
   1,5-Diaminopentane [cytosol] + H+ [periplasm] + L-lysine [periplasm] <=> 1,5-Diaminopentane [periplasm] + H+ [cytosol] + L-lysine [cytosol]

3. L-lysine reversible transport via proton symport, periplasmatic
   H+ [periplasm] + L-lysine [periplasm] <=> H+ [cytosol] + L-lysine [cytosol]

4. L-lysine transport out via proton antiport (cytoplasm to extracellular), periplasmatic
   H+ [periplasm] + L-lysine [cytosol] => H+ [cytosol] + L-lysine [periplasm]

5. L-lysine diffusion extracellular to periplasm
   L-lysine [extracellular space] <=> L-lysine [periplasm]

6. 1,5-Diaminopentane (cadaverine) export, periplasmatic
   1,5-Diaminopentane [cytosol] => 1,5-Diaminopentane [periplasm]

7. 1-hydroxy S-ibuprofen-glucuronide diffusion extracellular to periplasm
   1-hydroxy S-ibuprofen-glucuronide [extracellular space] <=> 1-hydroxy S-ibuprofen-glucuronide [periplasm]

8. Glucuronate transport in via proton symport (in),1-hydroxy S-ibuprofen-glucuronide, periplasmatic
   1-hydroxy S-ibuprofen-glucuronide [periplasm] + H+ [periplasm] => 1-hydroxy S-ibuprofen-glucuronide [cytosol] + H+ [cytosol]

9. beta-glucuronidase reaction product export,1-hydroxy S-ibuprofen, periplasmatic
   1-hydroxy S-ibuprofen [cytosol] => 1-hydroxy S-ibuprofen [periplasm]

10. 1-hydroxy S-ibuprofen diffusion extracellular to periplasm
   1-hydroxy S-ibuprofen [extracellular space] <=> 1-hydroxy S-ibuprofen [periplasm]

11. 1-OH-midazolam-glucuronide diffusion extracellular to periplasm
   1-OH-midazolam-glucuronide [extracellular space] <=> 1-OH-midazolam-glucuronide [periplasm]

12. Glucuronate transport in via proton symport 1-OH-midazolam-glucuronide, periplasmatic
   1-OH-midazolam-glucuronide [periplasm] + H+ [periplasm] => 1-OH-midazolam-glucuronide [cytosol] + H+ [cytosol]

13. beta-glucuronidase reaction product export 1-OH-midazolam, periplasmatic
   1-OH-midazolam [cytosol] => 1-OH-midazolam [periplasm]

14. 1-OH-midazolam diffusion extracellular to periplasm
   1-OH-midazolam [extracellular space] <=> 1-OH-midazolam [periplasm]

15. 2-Dehydro-3-deoxy-D-gluconate diffusion extracellular to periplasm
   2-Dehydro-3-deoxy-D-gluconate [extracellular space] <=> 2-Dehydro-3-deoxy-D-gluconate [periplasm]

16. 2-dehydro-3-deoxy-D-gluconate transport via proton symport, reversible, periplasmatic
   2-Dehydro-3-deoxy-D-gluconate [periplasm] + H+ [periplasm] <=> 2-Dehydro-3-deoxy-D-gluconate [cytosol] + H+ [cytosol]

17. 2-Demethylmenaquinone 8 diffusion extracellular to periplasm
   2-Demethylmenaquinone 8 [extracellular space] <=> 2-Demethylmenaquinone 8 [periplasm]

18. 2-Demethylmenaquinone 8 uptake via ABC transporter, periplasmatic
   2-Demethylmenaquinone 8 [periplasm] + ATP [cytosol] + H2O [cytosol] => 2-Demethylmenaquinone 8 [cytosol] + ADP [cytosol] + H+ [cytosol] + phosphate [cytosol]

19. 2-hydroxy-atorvastatin-acyl-glucuronide diffusion extracellular to periplasm
   2-hydroxy-atorvastatin-acyl-glucuronide [extracellular space] <=> 2-hydroxy-atorvastatin-acyl-glucuronide [periplasm]

20. Glucuronate transport in via proton symport 2-hydroxy-atorvastatin-acyl-glucuronide, periplasmatic
   2-hydroxy-atorvastatin-acyl-glucuronide [periplasm] + H+ [periplasm] => 2-hydroxy-atorvastatin-acyl-glucuronide [cytosol] + H+ [cytosol]

21. beta-glucuronidase reaction product export 2-hydroxy-atorvastatin-acid / ortho-hydroxy-atorvastatin acid, periplasmatic
   2-hydroxy-atorvastatin-acid / ortho-hydroxy-atorvastatin acid [cytosol] => 2-hydroxy-atorvastatin-acid / ortho-hydroxy-atorvastatin acid [periplasm]

22. 2-hydroxy-atorvastatin-acid / ortho-hydroxy-atorvastatin acid diffusion extracellular to periplasm
   2-hydroxy-atorvastatin-acid / ortho-hydroxy-atorvastatin acid [extracellular space] <=> 2-hydroxy-atorvastatin-acid / ortho-hydroxy-atorvastatin acid [periplasm]

23. 2-hydroxy-atorvastatin-lactone-glucuronide diffusion extracellular to periplasm
   2-hydroxy-atorvastatin-lactone-glucuronide [extracellular space] <=> 2-hydroxy-atorvastatin-lactone-glucuronide [periplasm]

24. Glucuronate transport in via proton symport 2-hydroxy-atorvastatin-lactone-glucuronide, periplasmatic
   2-hydroxy-atorvastatin-lactone-glucuronide [periplasm] + H+ [periplasm] => 2-hydroxy-atorvastatin-lactone-glucuronide [cytosol] + H+ [cytosol]

25. beta-glucuronidase reaction product export 2-hydroxy-atorvastatin-lactone / ortho-hydroxy-atorvastatin lactone, periplasmatic
   2-hydroxy-atorvastatin-lactone / ortho-hydroxy-atorvastatin lactone [cytosol] => 2-hydroxy-atorvastatin-lactone / ortho-hydroxy-atorvastatin lactone [periplasm]

26. 2-hydroxy-atorvastatin-lactone / ortho-hydroxy-atorvastatin lactone diffusion extracellular to periplasm
   2-hydroxy-atorvastatin-lactone / ortho-hydroxy-atorvastatin lactone [extracellular space] <=> 2-hydroxy-atorvastatin-lactone / ortho-hydroxy-atorvastatin lactone [periplasm]

27. 2-hydroxy S-ibuprofen-glucuronide diffusion extracellular to periplasm
   2-hydroxy S-ibuprofen-glucuronide [extracellular space] <=> 2-hydroxy S-ibuprofen-glucuronide [periplasm]

28. Glucuronate transport in via proton symport (in),2-hydroxy S-ibuprofen-glucuronide, periplasmatic
   2-hydroxy S-ibuprofen-glucuronide [periplasm] + H+ [periplasm] => 2-hydroxy S-ibuprofen-glucuronide [cytosol] + H+ [cytosol]

29. beta-glucuronidase reaction product export,2-hydroxy-S-ibuprofen, periplasmatic
   2-hydroxy-S-ibuprofen [cytosol] => 2-hydroxy-S-ibuprofen [periplasm]

30. 2-hydroxy-S-ibuprofen diffusion extracellular to periplasm
   2-hydroxy-S-ibuprofen [extracellular space] <=> 2-hydroxy-S-ibuprofen [periplasm]

31. 2-Hydroxyphenylacetate diffusion extracellular to periplasm
   2-Hydroxyphenylacetate [extracellular space] <=> 2-Hydroxyphenylacetate [periplasm]

32. 2-Hydroxyphenylacetate transport in via proton symport reversible, periplasmatic
   2-Hydroxyphenylacetate [periplasm] + H+ [periplasm] <=> 2-Hydroxyphenylacetate [cytosol] + H+ [cytosol]

33. 2-Oxobutanoate diffusion extracellular to periplasm
   2-Oxobutanoate [extracellular space] <=> 2-Oxobutanoate [periplasm]

34. 2-Oxobutanoate transport via proton symport, reversible, periplasmatic
   2-Oxobutanoate [periplasm] + H+ [periplasm] <=> 2-Oxobutanoate [cytosol] + H+ [cytosol]

35. 2-Hydroxy Carbamazepine Glucuronide diffusion extracellular to periplasm
   2-Hydroxy Carbamazepine Glucuronide [extracellular space] <=> 2-Hydroxy Carbamazepine Glucuronide [periplasm]

36. Glucuronate transport in via proton symport 2-Hydroxy Carbamazepine Glucuronide, periplasmatic
   2-Hydroxy Carbamazepine Glucuronide [periplasm] + H+ [periplasm] => 2-Hydroxy Carbamazepine Glucuronide [cytosol] + H+ [cytosol]

37. beta-glucuronidase reaction product export 2-Hydroxycarbamazepine, periplasmatic
   2-Hydroxycarbamazepine [cytosol] => 2-Hydroxycarbamazepine [periplasm]

38. 2-Hydroxycarbamazepine diffusion extracellular to periplasm
   2-Hydroxycarbamazepine [extracellular space] <=> 2-Hydroxycarbamazepine [periplasm]

39. 2-Hydroxymetronidazole Glucuronide diffusion extracellular to periplasm
   2-Hydroxymetronidazole Glucuronide [extracellular space] <=> 2-Hydroxymetronidazole Glucuronide [periplasm]

40. Glucuronate transport in via proton symport 2-Hydroxymetronidazole Glucuronide, periplasmatic
   2-Hydroxymetronidazole Glucuronide [periplasm] + H+ [periplasm] => 2-Hydroxymetronidazole Glucuronide [cytosol] + H+ [cytosol]

41. beta-glucuronidase reaction product export 2-Hydroxymetronidazole, periplasmatic
   2-Hydroxymetronidazole [cytosol] => 2-Hydroxymetronidazole [periplasm]

42. 2-Hydroxymetronidazole diffusion extracellular to periplasm
   2-Hydroxymetronidazole [extracellular space] <=> 2-Hydroxymetronidazole [periplasm]

43. 3-hydroxy S-ibuprofen-glucuronide diffusion extracellular to periplasm
   3-hydroxy S-ibuprofen-glucuronide [extracellular space] <=> 3-hydroxy S-ibuprofen-glucuronide [periplasm]

44. Glucuronate transport in via proton symport (in),3-hydroxy S-ibuprofen-glucuronide, periplasmatic
   3-hydroxy S-ibuprofen-glucuronide [periplasm] + H+ [periplasm] => 3-hydroxy S-ibuprofen-glucuronide [cytosol] + H+ [cytosol]

45. beta-glucuronidase reaction product export,3-hydroxy S-ibuprofen, periplasmatic
   3-hydroxy S-ibuprofen [cytosol] => 3-hydroxy S-ibuprofen [periplasm]

46. 3-hydroxy S-ibuprofen diffusion extracellular to periplasm
   3-hydroxy S-ibuprofen [extracellular space] <=> 3-hydroxy S-ibuprofen [periplasm]

47. beta-glucuronidase reaction product export 3-methoxy-acetaminophen, periplasmatic
   3-methoxy-acetaminophen [cytosol] => 3-methoxy-acetaminophen [periplasm]

48. 3-methoxy-acetaminophen diffusion extracellular to periplasm
   3-methoxy-acetaminophen [extracellular space] <=> 3-methoxy-acetaminophen [periplasm]

49. 3-Hydroxy Carbamazepine Glucuronide diffusion extracellular to periplasm
   3-Hydroxy Carbamazepine Glucuronide [extracellular space] <=> 3-Hydroxy Carbamazepine Glucuronide [periplasm]

50. Glucuronate transport in via proton symport 3-Hydroxy Carbamazepine Glucuronide, periplasmatic
   3-Hydroxy Carbamazepine Glucuronide [periplasm] + H+ [periplasm] => 3-Hydroxy Carbamazepine Glucuronide [cytosol] + H+ [cytosol]

51. beta-glucuronidase reaction product export 3-Hydroxycarbamazepine, periplasmatic
   3-Hydroxycarbamazepine [cytosol] => 3-Hydroxycarbamazepine [periplasm]

52. 3-Hydroxycarbamazepine diffusion extracellular to periplasm
   3-Hydroxycarbamazepine [extracellular space] <=> 3-Hydroxycarbamazepine [periplasm]

53. 3-Hydroxydesloratadine Glucuronide diffusion extracellular to periplasm
   3-Hydroxydesloratadine Glucuronide [extracellular space] <=> 3-Hydroxydesloratadine Glucuronide [periplasm]

54. Glucuronate transport in via proton symport 3-Hydroxydesloratadine Glucuronide, periplasmatic
   3-Hydroxydesloratadine Glucuronide [periplasm] + H+ [periplasm] => 3-Hydroxydesloratadine Glucuronide [cytosol] + H+ [cytosol]

55. beta-glucuronidase reaction product export 3-Hydroxydesloratadine, periplasmatic
   3-Hydroxydesloratadine [cytosol] => 3-Hydroxydesloratadine [periplasm]

56. 3-Hydroxydesloratadine diffusion extracellular to periplasm
   3-Hydroxydesloratadine [extracellular space] <=> 3-Hydroxydesloratadine [periplasm]

57. 3-Hydroxy N-Desethylamiodarone Glucuronide (3-Hydroxy_MDEA_Glc) (M15) diffusion extracellular to periplasm
   3-Hydroxy N-Desethylamiodarone Glucuronide (3-Hydroxy_MDEA_Glc) (M15) [extracellular space] <=> 3-Hydroxy N-Desethylamiodarone Glucuronide (3-Hydroxy_MDEA_Glc) (M15) [periplasm]

58. Glucuronate transport in via proton symport 3-Hydroxy N-Desethylamiodarone Glucuronide (3-Hydroxy_MDEA_Glc) (M15), periplasmatic
   3-Hydroxy N-Desethylamiodarone Glucuronide (3-Hydroxy_MDEA_Glc) (M15) [periplasm] + H+ [periplasm] => 3-Hydroxy N-Desethylamiodarone Glucuronide (3-Hydroxy_MDEA_Glc) (M15) [cytosol] + H+ [cytosol]

59. beta-glucuronidase reaction product export 3-Hydroxy N-Desethylamiodarone (3-Hydroxy_MDEA) (M8), periplasmatic
   3-Hydroxy N-Desethylamiodarone (3-Hydroxy_MDEA) (M8) [cytosol] => 3-Hydroxy N-Desethylamiodarone (3-Hydroxy_MDEA) (M8) [periplasm]

60. 3-Hydroxy N-Desethylamiodarone (3-Hydroxy_MDEA) (M8) diffusion extracellular to periplasm
   3-Hydroxy N-Desethylamiodarone (3-Hydroxy_MDEA) (M8) [extracellular space] <=> 3-Hydroxy N-Desethylamiodarone (3-Hydroxy_MDEA) (M8) [periplasm]

61. 3-Hydroxymorphinan O-Glucuronide diffusion extracellular to periplasm
   3-Hydroxymorphinan O-Glucuronide [extracellular space] <=> 3-Hydroxymorphinan O-Glucuronide [periplasm]

62. Glucuronate transport in via proton symport 3-Hydroxymorphinan O-Glucuronide, periplasmatic
   3-Hydroxymorphinan O-Glucuronide [periplasm] + H+ [periplasm] => 3-Hydroxymorphinan O-Glucuronide [cytosol] + H+ [cytosol]

63. beta-glucuronidase reaction product export 3-Hydroxymorphinan, periplasmatic
   3-Hydroxymorphinan [cytosol] => 3-Hydroxymorphinan [periplasm]

64. 3-Hydroxymorphinan diffusion extracellular to periplasm
   3-Hydroxymorphinan [extracellular space] <=> 3-Hydroxymorphinan [periplasm]

65. 4-Aminobutanoate diffusion extracellular to periplasm
   4-Aminobutanoate [extracellular space] <=> 4-Aminobutanoate [periplasm]

66. 4-aminobutyrate reversible transport in via proton symport, irreversible, periplasmatic
   4-Aminobutanoate [periplasm] + H+ [periplasm] => 4-Aminobutanoate [cytosol] + H+ [cytosol]

67. 4-aminobutyrate/glutamate antiport, periplasmatic
   4-Aminobutanoate [cytosol] + L-glutamate [periplasm] <=> 4-Aminobutanoate [periplasm] + L-glutamate [cytosol]

68. 4-Aminobenzoate diffusion extracellular to periplasm
   4-Aminobenzoate [extracellular space] <=> 4-Aminobenzoate [periplasm]

69. 4-aminobenzoic acid transport via proton symport, periplasmatic
   4-Aminobenzoate [periplasm] + H+ [periplasm] => 4-Aminobenzoate [cytosol] + H+ [cytosol]

70. 4-Dehydroxytempol 1-O-Glucuronide diffusion extracellular to periplasm
   4-Dehydroxytempol 1-O-Glucuronide [extracellular space] <=> 4-Dehydroxytempol 1-O-Glucuronide [periplasm]

71. Glucuronate transport in via proton symport 4-Dehydroxytempol 1-O-Glucuronide, periplasmatic
   4-Dehydroxytempol 1-O-Glucuronide [periplasm] + H+ [periplasm] => 4-Dehydroxytempol 1-O-Glucuronide [cytosol] + H+ [cytosol]

72. beta-glucuronidase reaction product export 4-Dehydroxytempol, periplasmatic
   4-Dehydroxytempol [cytosol] => 4-Dehydroxytempol [periplasm]

73. 4-Dehydroxytempol diffusion extracellular to periplasm
   4-Dehydroxytempol [extracellular space] <=> 4-Dehydroxytempol [periplasm]

74. 4-OH-midazolam-glucuronide diffusion extracellular to periplasm
   4-OH-midazolam-glucuronide [extracellular space] <=> 4-OH-midazolam-glucuronide [periplasm]

75. Glucuronate transport in via proton symport 4-OH-midazolam-glucuronide, periplasmatic
   4-OH-midazolam-glucuronide [periplasm] + H+ [periplasm] => 4-OH-midazolam-glucuronide [cytosol] + H+ [cytosol]

76. beta-glucuronidase reaction product export 4-OH-midazolam, periplasmatic
   4-OH-midazolam [cytosol] => 4-OH-midazolam [periplasm]

77. 4-OH-midazolam diffusion extracellular to periplasm
   4-OH-midazolam [extracellular space] <=> 4-OH-midazolam [periplasm]

78. 4-Hydroxydiclofenac Glucuronide diffusion extracellular to periplasm
   4-Hydroxydiclofenac Glucuronide [extracellular space] <=> 4-Hydroxydiclofenac Glucuronide [periplasm]

79. Glucuronate transport in via proton symport 4-Hydroxydiclofenac Glucuronide, periplasmatic
   4-Hydroxydiclofenac Glucuronide [periplasm] + H+ [periplasm] => 4-Hydroxydiclofenac Glucuronide [cytosol] + H+ [cytosol]

80. beta-glucuronidase reaction product export 4-Hydroxydiclofenac, periplasmatic
   4-Hydroxydiclofenac [cytosol] => 4-Hydroxydiclofenac [periplasm]

81. 4-Hydroxydiclofenac diffusion extracellular to periplasm
   4-Hydroxydiclofenac [extracellular space] <=> 4-Hydroxydiclofenac [periplasm]

82. 4-Hydroxybenzyl Ketoprofen Glucuronide diffusion extracellular to periplasm
   4-Hydroxybenzyl Ketoprofen Glucuronide [extracellular space] <=> 4-Hydroxybenzyl Ketoprofen Glucuronide [periplasm]

83. Glucuronate transport in via proton symport 4-Hydroxybenzyl Ketoprofen Glucuronide, periplasmatic
   4-Hydroxybenzyl Ketoprofen Glucuronide [periplasm] + H+ [periplasm] => 4-Hydroxybenzyl Ketoprofen Glucuronide [cytosol] + H+ [cytosol]

84. beta-glucuronidase reaction product export 4-Hydroxybenzyl Ketoprofen, periplasmatic
   4-Hydroxybenzyl Ketoprofen [cytosol] => 4-Hydroxybenzyl Ketoprofen [periplasm]

85. 4-Hydroxybenzyl Ketoprofen diffusion extracellular to periplasm
   4-Hydroxybenzyl Ketoprofen [extracellular space] <=> 4-Hydroxybenzyl Ketoprofen [periplasm]

86. 4-Hydroxy Levamisole Glucuronide diffusion extracellular to periplasm
   4-Hydroxy Levamisole Glucuronide [extracellular space] <=> 4-Hydroxy Levamisole Glucuronide [periplasm]

87. Glucuronate transport in via proton symport 4-Hydroxy Levamisole Glucuronide, periplasmatic
   4-Hydroxy Levamisole Glucuronide [periplasm] + H+ [periplasm] => 4-Hydroxy Levamisole Glucuronide [cytosol] + H+ [cytosol]

88. beta-glucuronidase reaction product export 4-Hydroxy Levamisole (M1), periplasmatic
   4-Hydroxy Levamisole (M1) [cytosol] => 4-Hydroxy Levamisole (M1) [periplasm]

89. 4-Hydroxy Levamisole (M1) diffusion extracellular to periplasm
   4-Hydroxy Levamisole (M1) [extracellular space] <=> 4-Hydroxy Levamisole (M1) [periplasm]

90. 4-Hydroxymethamphetamine Glucuronide diffusion extracellular to periplasm
   4-Hydroxymethamphetamine Glucuronide [extracellular space] <=> 4-Hydroxymethamphetamine Glucuronide [periplasm]

91. Glucuronate transport in via proton symport 4-Hydroxymethamphetamine Glucuronide, periplasmatic
   4-Hydroxymethamphetamine Glucuronide [periplasm] + H+ [periplasm] => 4-Hydroxymethamphetamine Glucuronide [cytosol] + H+ [cytosol]

92. beta-glucuronidase reaction product export 4-Hydroxymethamphetamine, periplasmatic
   4-Hydroxymethamphetamine [cytosol] => 4-Hydroxymethamphetamine [periplasm]

93. 4-Hydroxymethamphetamine diffusion extracellular to periplasm
   4-Hydroxymethamphetamine [extracellular space] <=> 4-Hydroxymethamphetamine [periplasm]

94. 4-Hydroxypropranolol Glucuronide diffusion extracellular to periplasm
   4-Hydroxypropranolol Glucuronide [extracellular space] <=> 4-Hydroxypropranolol Glucuronide [periplasm]

95. Glucuronate transport in via proton symport 4-Hydroxypropranolol Glucuronide, periplasmatic
   4-Hydroxypropranolol Glucuronide [periplasm] + H+ [periplasm] => 4-Hydroxypropranolol Glucuronide [cytosol] + H+ [cytosol]

96. beta-glucuronidase reaction product export 4-Hydroxypropanolol, periplasmatic
   4-Hydroxypropanolol [cytosol] => 4-Hydroxypropanolol [periplasm]

97. 4-Hydroxypropanolol diffusion extracellular to periplasm
   4-Hydroxypropanolol [extracellular space] <=> 4-Hydroxypropanolol [periplasm]

98. 4-Hydroxy Triazolam Glucuronide diffusion extracellular to periplasm
   4-Hydroxy Triazolam Glucuronide [extracellular space] <=> 4-Hydroxy Triazolam Glucuronide [periplasm]

99. Glucuronate transport in via proton symport 4-Hydroxy Triazolam Glucuronide, periplasmatic
   4-Hydroxy Triazolam Glucuronide [periplasm] + H+ [periplasm] => 4-Hydroxy Triazolam Glucuronide [cytosol] + H+ [cytosol]

100. beta-glucuronidase reaction product export 4-Hydroxytriazolam, periplasmatic
   4-Hydroxytriazolam [cytosol] => 4-Hydroxytriazolam [periplasm]

101. 4-Hydroxytriazolam diffusion extracellular to periplasm
   4-Hydroxytriazolam [extracellular space] <=> 4-Hydroxytriazolam [periplasm]

102. 4-Hydroxyvoriconazole Glucuronide diffusion extracellular to periplasm
   4-Hydroxyvoriconazole Glucuronide [extracellular space] <=> 4-Hydroxyvoriconazole Glucuronide [periplasm]

103. Glucuronate transport in via proton symport 4-Hydroxyvoriconazole Glucuronide, periplasmatic
   4-Hydroxyvoriconazole Glucuronide [periplasm] + H+ [periplasm] => 4-Hydroxyvoriconazole Glucuronide [cytosol] + H+ [cytosol]

104. beta-glucuronidase reaction product export 4-Hydroxyvoriconazole, periplasmatic
   4-Hydroxyvoriconazole [cytosol] => 4-Hydroxyvoriconazole [periplasm]

105. 4-Hydroxyvoriconazole diffusion extracellular to periplasm
   4-Hydroxyvoriconazole [extracellular space] <=> 4-Hydroxyvoriconazole [periplasm]

106. 5-Fluorouracil diffusion extracellular to periplasm
   5-Fluorouracil [extracellular space] <=> 5-Fluorouracil [periplasm]

107. 5-Fluorouracil transport via Faciliated Diffusion, periplasmatic
   5-Fluorouracil [periplasm] <=> 5-Fluorouracil [cytosol]

108. 5-Methyltetrahydrofolate diffusion extracellular to periplasm
   5-Methyltetrahydrofolate [extracellular space] <=> 5-Methyltetrahydrofolate [periplasm]

109. 5-hydroxy-fluvastatin-glucuronide diffusion extracellular to periplasm
   5-hydroxy-fluvastatin-glucuronide [extracellular space] <=> 5-hydroxy-fluvastatin-glucuronide [periplasm]

110. Glucuronate transport in via proton symport 5-hydroxy-fluvastatin-glucuronide, periplasmatic
   5-hydroxy-fluvastatin-glucuronide [periplasm] + H+ [periplasm] => 5-hydroxy-fluvastatin-glucuronide [cytosol] + H+ [cytosol]

111. beta-glucuronidase reaction product export 5-hydroxy-fluvastatin, periplasmatic
   5-hydroxy-fluvastatin [cytosol] => 5-hydroxy-fluvastatin [periplasm]

112. 5-hydroxy-fluvastatin diffusion extracellular to periplasm
   5-hydroxy-fluvastatin [extracellular space] <=> 5-hydroxy-fluvastatin [periplasm]

113. 5-Hydroxy-Sulfapyridine-O-Glucuronide diffusion extracellular to periplasm
   5-Hydroxy-Sulfapyridine-O-Glucuronide [extracellular space] <=> 5-Hydroxy-Sulfapyridine-O-Glucuronide [periplasm]

114. Glucuronate transport in via proton symport 5-Hydroxy-Sulfapyridine-O-Glucuronide, periplasmatic
   5-Hydroxy-Sulfapyridine-O-Glucuronide [periplasm] + H+ [periplasm] => 5-Hydroxy-Sulfapyridine-O-Glucuronide [cytosol] + H+ [cytosol]

115. beta-glucuronidase reaction product export 5-Hydroxy-Sulfapyridine, periplasmatic
   5-Hydroxy-Sulfapyridine [cytosol] => 5-Hydroxy-Sulfapyridine [periplasm]

116. 5-Hydroxy-Sulfapyridine diffusion extracellular to periplasm
   5-Hydroxy-Sulfapyridine [extracellular space] <=> 5-Hydroxy-Sulfapyridine [periplasm]

117. 6-beta-OH-gliclazide-glucuronide diffusion extracellular to periplasm
   6-beta-OH-gliclazide-glucuronide [extracellular space] <=> 6-beta-OH-gliclazide-glucuronide [periplasm]

118. Glucuronate transport in via proton symport 6-beta-OH-gliclazide-glucuronide, periplasmatic
   6-beta-OH-gliclazide-glucuronide [periplasm] + H+ [periplasm] => 6-beta-OH-gliclazide-glucuronide [cytosol] + H+ [cytosol]

119. beta-glucuronidase reaction product export 6-beta-OH-gliclazide, periplasmatic
   6-beta-OH-gliclazide [cytosol] => 6-beta-OH-gliclazide [periplasm]

120. 6-beta-OH-gliclazide diffusion extracellular to periplasm
   6-beta-OH-gliclazide [extracellular space] <=> 6-beta-OH-gliclazide [periplasm]

121. 6-hydroxy-fluvastatin-glucuronide diffusion extracellular to periplasm
   6-hydroxy-fluvastatin-glucuronide [extracellular space] <=> 6-hydroxy-fluvastatin-glucuronide [periplasm]

122. Glucuronate transport in via proton symport 6-hydroxy-fluvastatin-glucuronide, periplasmatic
   6-hydroxy-fluvastatin-glucuronide [periplasm] + H+ [periplasm] => 6-hydroxy-fluvastatin-glucuronide [cytosol] + H+ [cytosol]

123. beta-glucuronidase reaction product export 6-hydroxy-fluvastatin, periplasmatic
   6-hydroxy-fluvastatin [cytosol] => 6-hydroxy-fluvastatin [periplasm]

124. 6-hydroxy-fluvastatin diffusion extracellular to periplasm
   6-hydroxy-fluvastatin [extracellular space] <=> 6-hydroxy-fluvastatin [periplasm]

125. 7-beta-OH-gliclazide-glucuronide diffusion extracellular to periplasm
   7-beta-OH-gliclazide-glucuronide [extracellular space] <=> 7-beta-OH-gliclazide-glucuronide [periplasm]

126. Glucuronate transport in via proton symport (in),7-beta-OH-gliclazide-glucuronide, periplasmatic
   7-beta-OH-gliclazide-glucuronide [periplasm] + H+ [periplasm] => 7-beta-OH-gliclazide-glucuronide [cytosol] + H+ [cytosol]

127. beta-glucuronidase reaction product export,7-beta-OH-gliclazide, periplasmatic
   7-beta-OH-gliclazide [cytosol] => 7-beta-OH-gliclazide [periplasm]

128. 7-beta-OH-gliclazide diffusion extracellular to periplasm
   7-beta-OH-gliclazide [extracellular space] <=> 7-beta-OH-gliclazide [periplasm]

129. 7-Dehydrochenodeoxycholate diffusion extracellular to periplasm
   7-Dehydrochenodeoxycholate [extracellular space] <=> 7-Dehydrochenodeoxycholate [periplasm]

130. 3alpha,12alpha-Dihydroxy-7-oxo-5beta-cholanate diffusion extracellular to periplasm
   3alpha,12alpha-Dihydroxy-7-oxo-5beta-cholanate [extracellular space] <=> 3alpha,12alpha-Dihydroxy-7-oxo-5beta-cholanate [periplasm]

131. Bile acid transport, 7-Dehydrocholate, periplasmatic
   3alpha,12alpha-Dihydroxy-7-oxo-5beta-cholanate [periplasm] + H+ [periplasm] <=> 3alpha,12alpha-Dihydroxy-7-oxo-5beta-cholanate [cytosol] + H+ [cytosol]

132. 7-hydroxy-Efavirenz Glucuronide diffusion extracellular to periplasm
   7-hydroxy-Efavirenz Glucuronide [extracellular space] <=> 7-hydroxy-Efavirenz Glucuronide [periplasm]

133. Glucuronate transport in via proton symport 7-hydroxy-Efavirenz Glucuronide, periplasmatic
   7-hydroxy-Efavirenz Glucuronide [periplasm] + H+ [periplasm] => 7-hydroxy-Efavirenz Glucuronide [cytosol] + H+ [cytosol]

134. beta-glucuronidase reaction product export 7-hydroxy-Efavirenz, periplasmatic
   7-hydroxy-Efavirenz [cytosol] => 7-hydroxy-Efavirenz [periplasm]

135. 7-hydroxy-Efavirenz diffusion extracellular to periplasm
   7-hydroxy-Efavirenz [extracellular space] <=> 7-hydroxy-Efavirenz [periplasm]

136. 8,14-Dihydroxyefavirenz Glucuronide diffusion extracellular to periplasm
   8,14-Dihydroxyefavirenz Glucuronide [extracellular space] <=> 8,14-Dihydroxyefavirenz Glucuronide [periplasm]

137. Glucuronate transport in via proton symport 8 14-Dihydroxyefavirenz Glucuronide, periplasmatic
   8,14-Dihydroxyefavirenz Glucuronide [periplasm] + H+ [periplasm] => 8,14-Dihydroxyefavirenz Glucuronide [cytosol] + H+ [cytosol]

138. beta-glucuronidase reaction product export 8 14-Dihydroxyefavirenz, periplasmatic
   8,14-Dihydroxyefavirenz [cytosol] => 8,14-Dihydroxyefavirenz [periplasm]

139. 8,14-Dihydroxyefavirenz diffusion extracellular to periplasm
   8,14-Dihydroxyefavirenz [extracellular space] <=> 8,14-Dihydroxyefavirenz [periplasm]

140. 8-hydroxy-Efavirenz Glucuronide diffusion extracellular to periplasm
   8-hydroxy-Efavirenz Glucuronide [extracellular space] <=> 8-hydroxy-Efavirenz Glucuronide [periplasm]

141. Glucuronate transport in via proton symport 8-hydroxy-Efavirenz Glucuronide, periplasmatic
   8-hydroxy-Efavirenz Glucuronide [periplasm] + H+ [periplasm] => 8-hydroxy-Efavirenz Glucuronide [cytosol] + H+ [cytosol]

142. beta-glucuronidase reaction product export 8-hydroxy-Efavirenz, periplasmatic
   8-hydroxy-Efavirenz [cytosol] => 8-hydroxy-Efavirenz [periplasm]

143. 8-hydroxy-Efavirenz diffusion extracellular to periplasm
   8-hydroxy-Efavirenz [extracellular space] <=> 8-hydroxy-Efavirenz [periplasm]

144. acetoacetate diffusion extracellular to periplasm
   Acetoacetate [extracellular space] <=> Acetoacetate [periplasm]

145. Acetoacetate Transport via Proton Symport, periplasmatic
   Acetoacetate [periplasm] + H+ [periplasm] <=> Acetoacetate [cytosol] + H+ [cytosol]

146. acetaldehyde diffusion extracellular to periplasm
   Acetaldehyde [extracellular space] <=> Acetaldehyde [periplasm]

147. Acetaldehyde Reversible Transport, periplasmatic
   Acetaldehyde [periplasm] <=> Acetaldehyde [cytosol]

148. N-acetyl-D-glucosamine diffusion extracellular to periplasm
   N-acetyl-D-glucosamine [extracellular space] <=> N-acetyl-D-glucosamine [periplasm]

149. N-Acetyl-D-glucosamine transport via PEP:Pyr PTS, periplasmatic
   N-acetyl-D-glucosamine [periplasm] + Phosphoenolpyruvate [cytosol] => N-acetyl-D-glucosamine 6-phosphate(2-) [cytosol] + Pyruvate [cytosol]

150. Acetaminophen glucuronide diffusion extracellular to periplasm
   Acetaminophen glucuronide [extracellular space] <=> Acetaminophen glucuronide [periplasm]

151. Glucuronate transport in via proton symport Acetaminophen glucuronide, periplasmatic
   Acetaminophen glucuronide [periplasm] + H+ [periplasm] => Acetaminophen glucuronide [cytosol] + H+ [cytosol]

152. Acetaminophen Glucuronide diffusion extracellular to periplasm
   Acetaminophen Glucuronide [extracellular space] <=> Acetaminophen Glucuronide [periplasm]

153. Glucuronate transport in via proton symport Acetaminophen Glucuronide, periplasmatic
   Acetaminophen Glucuronide [periplasm] + H+ [periplasm] => Acetaminophen Glucuronide [cytosol] + H+ [cytosol]

154. beta-glucuronidase reaction product export Acetaminophen, periplasmatic
   acetaminophen/ paracetamol [cytosol] => acetaminophen/ paracetamol [periplasm]

155. acetaminophen/ paracetamol diffusion extracellular to periplasm
   acetaminophen/ paracetamol [extracellular space] <=> acetaminophen/ paracetamol [periplasm]

156. Acetyl 4-Aminobenzoylglycine Glucuronide diffusion extracellular to periplasm
   Acetyl 4-Aminobenzoylglycine Glucuronide [extracellular space] <=> Acetyl 4-Aminobenzoylglycine Glucuronide [periplasm]

157. Glucuronate transport in via proton symport Acetyl 4-Aminobenzoylglycine Glucuronide, periplasmatic
   Acetyl 4-Aminobenzoylglycine Glucuronide [periplasm] + H+ [periplasm] => Acetyl 4-Aminobenzoylglycine Glucuronide [cytosol] + H+ [cytosol]

158. beta-glucuronidase reaction product export Acetyl 4-Aminobenzoylglycine, periplasmatic
   Acetyl 4-Aminobenzoylglycine [cytosol] => Acetyl 4-Aminobenzoylglycine [periplasm]

159. Acetyl 4-Aminobenzoylglycine diffusion extracellular to periplasm
   Acetyl 4-Aminobenzoylglycine [extracellular space] <=> Acetyl 4-Aminobenzoylglycine [periplasm]

160. acetate diffusion extracellular to periplasm
   Acetate [extracellular space] <=> Acetate [periplasm]

161. acetate transporter, periplasmatic
   Acetate [periplasm] <=> Acetate [cytosol]

162. Adenosine diffusion extracellular to periplasm
   Adenosine [extracellular space] <=> Adenosine [periplasm]

163. Adenosine Transport Cnt3, periplasmatic
   Adenosine [periplasm] + H+ [periplasm] <=> Adenosine [cytosol] + H+ [cytosol]

164. Adenosylcobalamin diffusion extracellular to periplasm
   Adenosylcobalamin [extracellular space] <=> Adenosylcobalamin [periplasm]

165. Adenosylcobalamin transport via ABC system, periplasmatic
   Adenosylcobalamin [periplasm] + ATP [cytosol] + H2O [cytosol] => Adenosylcobalamin [cytosol] + ADP [cytosol] + H+ [cytosol] + phosphate [cytosol]

166. Release of B12 by SIMPle Diffusion, periplasmatic
   Adenosylcobalamin [cytosol] => Adenosylcobalamin [periplasm]

167. 2-Oxoglutarate diffusion extracellular to periplasm
   2-Oxoglutarate [extracellular space] <=> 2-Oxoglutarate [periplasm]

168. 2-oxoglutarate reversible transport via symport, periplasmatic
   2-Oxoglutarate [periplasm] + H+ [periplasm] <=> 2-Oxoglutarate [cytosol] + H+ [cytosol]

169. L-alanyl-L-aspartate diffusion extracellular to periplasm
   L-alanyl-L-aspartate [extracellular space] <=> L-alanyl-L-aspartate [periplasm]

170. L-alanyl-L-aspartate transport via ABC system, periplasmatic
   L-alanyl-L-aspartate [periplasm] + ATP [cytosol] + H2O [cytosol] => ADP [cytosol] + L-alanyl-L-aspartate [cytosol] + H+ [cytosol] + phosphate [cytosol]

171. L-alanyl-L-glutamine diffusion extracellular to periplasm
   L-alanyl-L-glutamine [extracellular space] <=> L-alanyl-L-glutamine [periplasm]

172. L-alanyl-L-glutamine transport via ABC system, periplasmatic
   L-alanyl-L-glutamine [periplasm] + ATP [cytosol] + H2O [cytosol] => ADP [cytosol] + L-alanyl-L-glutamine [cytosol] + H+ [cytosol] + phosphate [cytosol]

173. L-alanyl-L-glutamate diffusion extracellular to periplasm
   L-alanyl-L-glutamate [extracellular space] <=> L-alanyl-L-glutamate [periplasm]

174. L-alanyl-L-glutamate transport via ABC system, periplasmatic
   L-alanyl-L-glutamate [periplasm] + ATP [cytosol] + H2O [cytosol] => ADP [cytosol] + L-alanyl-L-glutamate [cytosol] + H+ [cytosol] + phosphate [cytosol]

175. L-alanylglycine diffusion extracellular to periplasm
   L-alanylglycine [extracellular space] <=> L-alanylglycine [periplasm]

176. L-alanylglycine transport via ABC system, periplasmatic
   L-alanylglycine [periplasm] + ATP [cytosol] + H2O [cytosol] => ADP [cytosol] + L-alanylglycine [cytosol] + H+ [cytosol] + phosphate [cytosol]

177. L-alanyl-L-histidine diffusion extracellular to periplasm
   L-alanyl-L-histidine [extracellular space] <=> L-alanyl-L-histidine [periplasm]

178. L-alanyl-L-histidine transport via ABC system, periplasmatic
   L-alanyl-L-histidine [periplasm] + ATP [cytosol] + H2O [cytosol] => ADP [cytosol] + L-alanyl-L-histidine [cytosol] + H+ [cytosol] + phosphate [cytosol]

179. L-alanyl-L-leucine diffusion extracellular to periplasm
   L-alanyl-L-leucine [extracellular space] <=> L-alanyl-L-leucine [periplasm]

180. L-alanyl-L-leucine transport via ABC system, periplasmatic
   L-alanyl-L-leucine [periplasm] + ATP [cytosol] + H2O [cytosol] => ADP [cytosol] + L-alanyl-L-leucine [cytosol] + H+ [cytosol] + phosphate [cytosol]

181. L-alanyl-L-threonine diffusion extracellular to periplasm
   L-alanyl-L-threonine [extracellular space] <=> L-alanyl-L-threonine [periplasm]

182. L-alanyl-L-threonine transport via ABC system, periplasmatic
   L-alanyl-L-threonine [periplasm] + ATP [cytosol] + H2O [cytosol] => ADP [cytosol] + L-alanyl-L-threonine [cytosol] + H+ [cytosol] + phosphate [cytosol]

183. D-alanine diffusion extracellular to periplasm
   D-alanine [extracellular space] <=> D-alanine [periplasm]

184. D-Alanine Transport via Proton Symport, periplasmatic
   D-alanine [periplasm] + H+ [periplasm] <=> D-alanine [cytosol] + H+ [cytosol]

185. L-alanine diffusion extracellular to periplasm
   L-alanine [extracellular space] <=> L-alanine [periplasm]

186. Transport of Alanine via Pat4, periplasmatic
   L-alanine [periplasm] <=> L-alanine [cytosol]

187. L-alanine transport in via proton symport, periplasmatic
   L-alanine [periplasm] + H+ [periplasm] => L-alanine [cytosol] + H+ [cytosol]

188. Allantoin diffusion extracellular to periplasm
   Allantoin [extracellular space] <=> Allantoin [periplasm]

189. Allatoin transport in via proton symport, periplasmatic
   Allantoin [periplasm] + H+ [periplasm] <=> Allantoin [cytosol] + H+ [cytosol]

190. 4-Hydroxyalprazolam Glucuronide diffusion extracellular to periplasm
   4-Hydroxyalprazolam Glucuronide [extracellular space] <=> 4-Hydroxyalprazolam Glucuronide [periplasm]

191. Glucuronate transport in via proton symport 4-Hydroxyalprazolam Glucuronide, periplasmatic
   4-Hydroxyalprazolam Glucuronide [periplasm] + H+ [periplasm] => 4-Hydroxyalprazolam Glucuronide [cytosol] + H+ [cytosol]

192. beta-glucuronidase reaction product export 4-Hydroxyalprazolam, periplasmatic
   4-Hydroxyalprazolam [cytosol] => 4-Hydroxyalprazolam [periplasm]

193. 4-Hydroxyalprazolam diffusion extracellular to periplasm
   4-Hydroxyalprazolam [extracellular space] <=> 4-Hydroxyalprazolam [periplasm]

194. Alpha-Hydroxyalprazolam Glucuronide diffusion extracellular to periplasm
   Alpha-Hydroxyalprazolam Glucuronide [extracellular space] <=> Alpha-Hydroxyalprazolam Glucuronide [periplasm]

195. Glucuronate transport in via proton symport Alpha-Hydroxyalprazolam Glucuronide, periplasmatic
   Alpha-Hydroxyalprazolam Glucuronide [periplasm] + H+ [periplasm] => Alpha-Hydroxyalprazolam Glucuronide [cytosol] + H+ [cytosol]

196. beta-glucuronidase reaction product export Alpha-Hydroxyalprazolam, periplasmatic
   Alpha-Hydroxyalprazolam [cytosol] => Alpha-Hydroxyalprazolam [periplasm]

197. Alpha-Hydroxyalprazolam diffusion extracellular to periplasm
   Alpha-Hydroxyalprazolam [extracellular space] <=> Alpha-Hydroxyalprazolam [periplasm]

198. Desmethylalfentanil Glucuronide (AM14 Glucuronide) diffusion extracellular to periplasm
   Desmethylalfentanil Glucuronide (AM14 Glucuronide) [extracellular space] <=> Desmethylalfentanil Glucuronide (AM14 Glucuronide) [periplasm]

199. Glucuronate transport in via proton symport Desmethylalfentanil Glucuronide (AM14 Glucuronide), periplasmatic
   Desmethylalfentanil Glucuronide (AM14 Glucuronide) [periplasm] + H+ [periplasm] => Desmethylalfentanil Glucuronide (AM14 Glucuronide) [cytosol] + H+ [cytosol]

200. beta-glucuronidase reaction product export Desmethylalfentanil (AM14), periplasmatic
   Desmethylalfentanil (AM14) [cytosol] => Desmethylalfentanil (AM14) [periplasm]

201. Desmethylalfentanil (AM14) diffusion extracellular to periplasm
   Desmethylalfentanil (AM14) [extracellular space] <=> Desmethylalfentanil (AM14) [periplasm]

202. beta-glucuronidase reaction product export AM1c (cyclosporine), periplasmatic
   AM1c (cyclosporine) [cytosol] => AM1c (cyclosporine) [periplasm]

203. AM1c (cyclosporine) diffusion extracellular to periplasm
   AM1c (cyclosporine) [extracellular space] <=> AM1c (cyclosporine) [periplasm]

204. AM1c-glucuronide (cyclosporine) diffusion extracellular to periplasm
   AM1c-glucuronide (cyclosporine) [extracellular space] <=> AM1c-glucuronide (cyclosporine) [periplasm]

205. Glucuronate transport in via proton symport AM1c-glucuronide (cyclosporine), periplasmatic
   AM1c-glucuronide (cyclosporine) [periplasm] + H+ [periplasm] => AM1c-glucuronide (cyclosporine) [cytosol] + H+ [cytosol]

206. N-(4-Hydroxyphenyl)Propanamide Glucuronide (AM5 Glucuronide) diffusion extracellular to periplasm
   N-(4-Hydroxyphenyl)Propanamide Glucuronide (AM5 Glucuronide) [extracellular space] <=> N-(4-Hydroxyphenyl)Propanamide Glucuronide (AM5 Glucuronide) [periplasm]

207. Glucuronate transport in via proton symport N-(4-Hydroxyphenyl)Propanamide Glucuronide (AM5 Glucuronide), periplasmatic
   N-(4-Hydroxyphenyl)Propanamide Glucuronide (AM5 Glucuronide) [periplasm] + H+ [periplasm] => N-(4-Hydroxyphenyl)Propanamide Glucuronide (AM5 Glucuronide) [cytosol] + H+ [cytosol]